Arginine and proline metabolism in Bacteroides sp. CAG:770
Subsystem of 1262751.0 (lanl/friendlyNets), a genome-scale metabolic model of Bacteroides sp. CAG:770. It holds 13 reactions and 7 genes.
The model file names no subsystems; reactions are grouped by the subsystem or pathway that their identifiers have in BiGG, VMH, KEGG or MetaCyc, so a group may be only a fragment of its pathway.

- 4-Guanidinobutanamide + H2O -> 4-Guanidinobutanoate + NH3 in the cytosol. 4-Guanidinobutanamide amidohydrolase (EC 3.5.1.4), encoded by CDC65511.1.
- L-Arginine + H+ -> Agmatine + CO2 in the cytosol. L-arginine carboxy-lyase (agmatine-forming) (EC 4.1.1.19), encoded by CDC63461.1.
- H2O + Agmatine -> NH3 + N-Carbamoylputrescine in the cytosol. Agmatine iminohydrolase (EC 3.5.3.12), encoded by CDC65512.1.
- N-Carbamoylputrescine + H2O + 2 H+ -> Putrescine + CO2 + NH3 in the cytosol. N-Carbamoylputrescine amidohydrolase (EC 3.5.1.53), encoded by CDC65511.1.
- NADPH + H+ + Putrescine + L-Aspartate4-semialdehyde -> H2O + NADP + (2S)-2-amino-5-[(3-aminopropyl)amino]pentanoate in the cytosol. carboxyspermidine:NADP+ oxidoreductase (EC 1.5.1.-, 1.5.1.43), no gene assigned.
- (2S)-2-amino-5-[(3-aminopropyl)amino]pentanoate + H+ -> CO2 + Spermidine in the cytosol. carboxyspermidine carboxy-lyase (spermidine-forming) (EC 4.1.1.-, 4.1.1.96), no gene assigned.
- N-Acetylornithine + H2O <-> Acetate + Ornithine in the cytosol. N2-Acetyl-L-ornithine amidohydrolase (EC 3.5.1.14, 3.5.1.16), encoded by CDC65883.1.
- N-Acetyl-L-citrulline + H2O <-> Citrulline + Acetate in the cytosol. N-acetyl-L-citrulline amidohydrolase (EC 3.5.1.16), encoded by CDC65883.1.
- Ornithine -> NH3 + L-Proline in the cytosol. L-ornithine ammonia-lyase (cyclizing; L-proline-forming) (EC 4.3.1.12), encoded by CDC64726.1.
- 4-Aminobutanal + H2O + NADP -> GABA + NADPH + 2 H+ in the cytosol. 4-Aminobutyraldehyde:NAD+ oxidoreductase (EC 1.2.1.3), encoded by CDC63208.1 or CDC63612.1.
- H2O + NAD + 4-Aminobutanal -> NADH + 2 H+ + GABA in the cytosol. 4-aminobutanal:NAD+ 1-oxidoreductase (EC 1.2.1.-, 1.2.1.19, 1.2.1.3), encoded by CDC63208.1 or CDC63612.1.
- L-Glutamate5-semialdehyde -> 1-Pyrroline-5-carboxylate + H2O + H+ in the cytosol. L-glutamate 5-semialdehyde dehydratase (spontaneous), no gene assigned.
- NADPH + 2 H+ + 1-Pyrroline-5-carboxylate -> NADP + L-Proline in the cytosol. L-Proline:NADP+ 5-oxidoreductase (EC 1.5.1.2), no gene assigned.